One subsystem of Generated by homology with MetaCyc database (JunGeng/Microbiota-D3), a genome-scale metabolic model of Edwardsiella tarda: 3 reactions and 3 genes.

1. valine transaminase;L-valine:2-oxoglutarate aminotransferase;branched chain amino acid transaminase, EC 2.6.1.42
   2-oxoglutarate + L-valine <=> 3-methyl-2-oxobutanoate + L-glutamate  (system)
   Genes: K8O98_RS02410 [WP_005290114.1]

2. valinemdashpyruvate aminotransferase, EC 2.6.1.66
   pyruvate + L-valine <=> 3-methyl-2-oxobutanoate + L-alanine  (system)
   Genes: K8O98_RS01635 [WP_005291093.1]

3. alanine racemase, EC 5.1.1.1
   L-alanine <=> D-alanine  (system)
   Genes: alr [WP_005280855.1]

Genes: K8O98_RS02410, alr, K8O98_RS01635

Subsystem: L-alanine biosynthesis I